ecModel (SysBioChalmers/EnzymeConstrained_humanModels): Pentose phosphate pathway
Organism: Homo sapiens
77 reactions and 21 genes.

reaction | equation | compartment | EC | gene rule | PMID
arm_HMR_8074: (arm) | ATP + deoxyribose -> pmet_HMR_8074 | cytosol | - | BABAM2 or RBKS | -
HMR_8074No1: (No1) | 2.8345e-05 prot_Q9NXR7 [extracellular] + pmet_HMR_8074 [cytosol] -> 2-deoxy-D-ribose-5-phosphate [cytosol] + ADP [cytosol] | several | - | BABAM2 | -
HMR_4398No1: (No1) | 2-deoxy-D-ribose-5-phosphate [cytosol] + 0.0034014 prot_Q9Y315 [extracellular] -> acetaldehyde [cytosol] + GAP [cytosol] | several | - | DERA | -
HMR_4398_REVNo1: (reversible) (No1) | acetaldehyde [cytosol] + GAP [cytosol] + 0.0034014 prot_Q9Y315 [extracellular] -> 2-deoxy-D-ribose-5-phosphate [cytosol] | several | - | DERA | -
arm_HMR_4710_REV: (reversible) (arm) | 2-deoxy-D-ribose-5-phosphate -> pmet_HMR_4710_REV | cytosol | - | PGM2 or ST20 | -
HMR_4710_REVNo1: (reversible) (No1) | 1.6751e-07 prot_Q96G03 [extracellular] + pmet_HMR_4710_REV [cytosol] -> 2-deoxy-D-ribose-1-phosphate [cytosol] | several | - | PGM2 | -
arm_HMR_4710: (arm) | 2-deoxy-D-ribose-1-phosphate -> pmet_HMR_4710 | cytosol | - | PGM2 or ST20 | -
HMR_4710No1: (No1) | 1.6751e-07 prot_Q96G03 [extracellular] + pmet_HMR_4710 [cytosol] -> 2-deoxy-D-ribose-5-phosphate [cytosol] | several | - | PGM2 | -
HMR_4710No2: (No2) | pmet_HMR_4710 [cytosol] + 1.6751e-07 prot_Q9HBF5 [extracellular] -> 2-deoxy-D-ribose-5-phosphate [cytosol] | several | - | ST20 | -
HMR_4710_REVNo2: (reversible) (No2) | 1.6751e-07 prot_Q9HBF5 [extracellular] + pmet_HMR_4710_REV [cytosol] -> 2-deoxy-D-ribose-1-phosphate [cytosol] | several | - | ST20 | -
HMR_4565No1: (No1) | GAP [cytosol] + sedoheptulose-7-phosphate [cytosol] + 1.443e-05 prot_P37837 [extracellular] -> erythrose-4-phosphate [cytosol] + fructose-6-phosphate [cytosol] | several | - | TALDO1 | -
HMR_4404No1: (No1) | D-xylulose-5-phosphate [cytosol] + erythrose-4-phosphate [cytosol] + 1.1933e-05 prot_P29401 [extracellular] -> fructose-6-phosphate [cytosol] + GAP [cytosol] | several | - | TKT | -
HMR_4404_REVNo1: (reversible) (No1) | fructose-6-phosphate [cytosol] + GAP [cytosol] + 1.1933e-05 prot_P29401 [extracellular] -> D-xylulose-5-phosphate [cytosol] + erythrose-4-phosphate [cytosol] | several | - | TKT | -
HMR_4477No1: (No1) | D-xylulose-5-phosphate [cytosol] + 3.9124e-08 prot_Q96AT9 [extracellular] -> ribulose-5-phosphate [cytosol] | several | - | RPE | -
HMR_4352_REVNo1: (reversible) (No1) | ribulose-5-phosphate [cytosol] + 8.0749e-08 prot_P49247 [extracellular] -> ribose-5-phosphate [cytosol] | several | - | RPIA | -
arm_HMR_4052: (arm) | ATP + ribose-5-phosphate -> pmet_HMR_4052 | cytosol | - | PRPS2 or PRPS1 | -
HMR_4052No1: (No1) | pmet_HMR_4052 [cytosol] + 0.00042088 prot_P11908 [extracellular] -> AMP [cytosol] + PRPP [cytosol] | several | - | PRPS2 | -
HMR_4052No2: (No2) | pmet_HMR_4052 [cytosol] + 0.00042088 prot_P60891 [extracellular] -> AMP [cytosol] + PRPP [cytosol] | several | - | PRPS1 | -
arm_HMR_4350: (arm) | ADP + ribose-5-phosphate -> pmet_HMR_4350 | cytosol | - | BABAM2 or RBKS | -
HMR_4350No1: (No1) | pmet_HMR_4350 [cytosol] + 2.6709e-05 prot_Q9NXR7 [extracellular] -> ATP [cytosol] + ribose [cytosol] | several | - | BABAM2 | -
arm_HMR_4841: (arm) | H+ + NADH + ribose -> pmet_HMR_4841 | cytosol | - | ALDH3B1 or ALDH3A1 | -
HMR_4841No1: (No1) | 5.2411e-06 prot_P43353 [extracellular] + pmet_HMR_4841 [cytosol] -> NAD+ [cytosol] + ribitol [cytosol] | several | - | ALDH3B1 | -
arm_HMR_4841_REV: (reversible) (arm) | NAD+ + ribitol -> pmet_HMR_4841_REV | cytosol | - | ALDH3B1 or ALDH3A1 | -
HMR_4841_REVNo1: (reversible) (No1) | 6.132e-06 prot_P43353 [extracellular] + pmet_HMR_4841_REV [cytosol] -> H+ [cytosol] + NADH [cytosol] + ribose [cytosol] | several | - | ALDH3B1 | -
arm_HMR_4350_REV: (reversible) (arm) | ATP + ribose -> pmet_HMR_4350_REV | cytosol | - | BABAM2 or RBKS | -
HMR_4350_REVNo1: (reversible) (No1) | 2.8345e-05 prot_Q9NXR7 [extracellular] + pmet_HMR_4350_REV [cytosol] -> ADP [cytosol] + ribose-5-phosphate [cytosol] | several | - | BABAM2 | -
HMR_4352No1: (No1) | ribose-5-phosphate [cytosol] + 8.0749e-08 prot_P49247 [extracellular] -> ribulose-5-phosphate [cytosol] | several | - | RPIA | -
HMR_4477_REVNo1: (reversible) (No1) | ribulose-5-phosphate [cytosol] + 3.9124e-08 prot_Q96AT9 [extracellular] -> D-xylulose-5-phosphate [cytosol] | several | - | RPE | -
HMR_4501No1: (No1) | D-xylulose-5-phosphate [cytosol] + ribose-5-phosphate [cytosol] + 1.1933e-05 prot_P29401 [extracellular] -> GAP [cytosol] + sedoheptulose-7-phosphate [cytosol] | several | - | TKT | -
HMR_4501_REVNo1: (reversible) (No1) | GAP [cytosol] + sedoheptulose-7-phosphate [cytosol] + 1.1933e-05 prot_P29401 [extracellular] -> D-xylulose-5-phosphate [cytosol] + ribose-5-phosphate [cytosol] | several | - | TKT | -
arm_HMR_4354_REV: (reversible) (arm) | ribose-5-phosphate -> pmet_HMR_4354_REV | cytosol | - | PGM1 or PGM2 | -
HMR_4354_REVNo1: (reversible) (No1) | 1.6751e-07 prot_P36871 [extracellular] + pmet_HMR_4354_REV [cytosol] -> ribose-1-phosphate [cytosol] | several | - | PGM1 | -
arm_HMR_4354: (arm) | ribose-1-phosphate -> pmet_HMR_4354 | cytosol | - | PGM1 or PGM2 | -
HMR_4354No1: (No1) | 1.6751e-07 prot_P36871 [extracellular] + pmet_HMR_4354 [cytosol] -> ribose-5-phosphate [cytosol] | several | - | PGM1 | -
HMR_4354No2: (No2) | 1.6751e-07 prot_Q96G03 [extracellular] + pmet_HMR_4354 [cytosol] -> ribose-5-phosphate [cytosol] | several | - | PGM2 | -
HMR_4354_REVNo2: (reversible) (No2) | 1.6751e-07 prot_Q96G03 [extracellular] + pmet_HMR_4354_REV [cytosol] -> ribose-1-phosphate [cytosol] | several | - | PGM2 | -
arm_HMR_4567_REV: (reversible) (arm) | ATP + sedoheptulose-7-phosphate -> pmet_HMR_4567_REV | cytosol | - | PFKP or PFKL or PFKM | -
HMR_4567_REVNo1: (reversible) (No1) | 7.7809e-07 prot_Q01813 [extracellular] + pmet_HMR_4567_REV [cytosol] -> ADP [cytosol] + sedoheptulose-1,7-bisphosphate [cytosol] | several | - | PFKP | -
arm_HMR_4567: (arm) | ADP + sedoheptulose-1,7-bisphosphate -> pmet_HMR_4567 | cytosol | - | PFKP or PFKL or PFKM | -
HMR_4567No1: (No1) | 7.7809e-07 prot_Q01813 [extracellular] + pmet_HMR_4567 [cytosol] -> ATP [cytosol] + sedoheptulose-7-phosphate [cytosol] | several | - | PFKP | -
arm_HMR_4568_REV: (reversible) (arm) | sedoheptulose-7-phosphate + UTP -> pmet_HMR_4568_REV | cytosol | - | PFKP or PFKL or PFKM | -
HMR_4568_REVNo1: (reversible) (No1) | 7.7809e-07 prot_Q01813 [extracellular] + pmet_HMR_4568_REV [cytosol] -> sedoheptulose-1,7-bisphosphate [cytosol] + UDP [cytosol] | several | - | PFKP | -
arm_HMR_4568: (arm) | sedoheptulose-1,7-bisphosphate + UDP -> pmet_HMR_4568 | cytosol | - | PFKP or PFKL or PFKM | -
HMR_4568No1: (No1) | 7.7809e-07 prot_Q01813 [extracellular] + pmet_HMR_4568 [cytosol] -> sedoheptulose-7-phosphate [cytosol] + UTP [cytosol] | several | - | PFKP | -
HMR_4568No2: (No2) | 7.7809e-07 prot_P17858 [extracellular] + pmet_HMR_4568 [cytosol] -> sedoheptulose-7-phosphate [cytosol] + UTP [cytosol] | several | - | PFKL | -
HMR_4568No3: (No3) | 7.7809e-07 prot_P08237 [extracellular] + pmet_HMR_4568 [cytosol] -> sedoheptulose-7-phosphate [cytosol] + UTP [cytosol] | several | - | PFKM | -
HMR_4568_REVNo2: (reversible) (No2) | 7.7809e-07 prot_P17858 [extracellular] + pmet_HMR_4568_REV [cytosol] -> sedoheptulose-1,7-bisphosphate [cytosol] + UDP [cytosol] | several | - | PFKL | -
HMR_4568_REVNo3: (reversible) (No3) | 7.7809e-07 prot_P08237 [extracellular] + pmet_HMR_4568_REV [cytosol] -> sedoheptulose-1,7-bisphosphate [cytosol] + UDP [cytosol] | several | - | PFKM | -
HMR_4567No2: (No2) | 7.7809e-07 prot_P17858 [extracellular] + pmet_HMR_4567 [cytosol] -> ATP [cytosol] + sedoheptulose-7-phosphate [cytosol] | several | - | PFKL | -
HMR_4567No3: (No3) | 7.7809e-07 prot_P08237 [extracellular] + pmet_HMR_4567 [cytosol] -> ATP [cytosol] + sedoheptulose-7-phosphate [cytosol] | several | - | PFKM | -
HMR_4567_REVNo2: (reversible) (No2) | 7.7809e-07 prot_P17858 [extracellular] + pmet_HMR_4567_REV [cytosol] -> ADP [cytosol] + sedoheptulose-1,7-bisphosphate [cytosol] | several | - | PFKL | -
HMR_4567_REVNo3: (reversible) (No3) | 7.7809e-07 prot_P08237 [extracellular] + pmet_HMR_4567_REV [cytosol] -> ADP [cytosol] + sedoheptulose-1,7-bisphosphate [cytosol] | several | - | PFKM | -
HMR_4350_REVNo2: (reversible) (No2) | 2.8345e-05 prot_Q9H477 [extracellular] + pmet_HMR_4350_REV [cytosol] -> ADP [cytosol] + ribose-5-phosphate [cytosol] | several | - | RBKS | -
HMR_4841_REVNo2: (reversible) (No2) | 6.132e-06 prot_P30838 [extracellular] + pmet_HMR_4841_REV [cytosol] -> H+ [cytosol] + NADH [cytosol] + ribose [cytosol] | several | - | ALDH3A1 | -
HMR_4841No2: (No2) | 5.2411e-06 prot_P30838 [extracellular] + pmet_HMR_4841 [cytosol] -> NAD+ [cytosol] + ribitol [cytosol] | several | - | ALDH3A1 | -
HMR_4350No2: (No2) | 2.6709e-05 prot_Q9H477 [extracellular] + pmet_HMR_4350 [cytosol] -> ATP [cytosol] + ribose [cytosol] | several | - | RBKS | -
HMR_4565_REVNo1: (reversible) (No1) | erythrose-4-phosphate [cytosol] + fructose-6-phosphate [cytosol] + 1.443e-05 prot_P37837 [extracellular] -> GAP [cytosol] + sedoheptulose-7-phosphate [cytosol] | several | - | TALDO1 | -
HMR_8074No2: (No2) | 2.8345e-05 prot_Q9H477 [extracellular] + pmet_HMR_8074 [cytosol] -> 2-deoxy-D-ribose-5-phosphate [cytosol] + ADP [cytosol] | several | - | RBKS | -
HMR_4304No1: (No1) | glucose-6-phosphate [endoplasmic reticulum] + NADP+ [endoplasmic reticulum] + 1.1067e-06 prot_P11413 [extracellular] -> glucono-1,5-lactone-6-phosphate [endoplasmic reticulum] + H+ [endoplasmic reticulum] + NADPH [endoplasmic reticulum] | several | - | G6PD | -
arm_HMR_4623: (arm) | glucono-1,5-lactone-6-phosphate + H2O -> pmet_HMR_4623 | endoplasmic reticulum | - | H6PD or PGLS | -
HMR_4623No1: (No1) | pmet_HMR_4623 [endoplasmic reticulum] + 1.8181e-07 prot_O95479 [extracellular] -> 6-phospho-D-gluconate [endoplasmic reticulum] | several | - | H6PD | -
HMR_4473No1: (No1) | 6-phospho-D-gluconate [endoplasmic reticulum] + NADP+ [endoplasmic reticulum] + 3.8052e-06 prot_P52209 [extracellular] -> CO2 [endoplasmic reticulum] + H+ [endoplasmic reticulum] + NADPH [endoplasmic reticulum] + ribulose-5-phosphate [endoplasmic reticulum] | several | - | PGD | -
HMR_4351_REVNo1: (reversible) (No1) | ribulose-5-phosphate [endoplasmic reticulum] + 8.0749e-08 prot_P49247 [extracellular] -> ribose-5-phosphate [endoplasmic reticulum] | several | - | RPIA | -
HMR_4351No1: (No1) | ribose-5-phosphate [endoplasmic reticulum] + 8.0749e-08 prot_P49247 [extracellular] -> ribulose-5-phosphate [endoplasmic reticulum] | several | - | RPIA | -
HMR_4623No2: (No2) | pmet_HMR_4623 [endoplasmic reticulum] + 1.8181e-07 prot_O95336 [extracellular] -> 6-phospho-D-gluconate [endoplasmic reticulum] | several | - | PGLS | -
arm_HMR_8653: (arm) | glucono-1,5-lactone-6-phosphate + H+ + NADH -> pmet_HMR_8653 | endoplasmic reticulum | - | H6PD or PGLS | -
HMR_8653No1: (No1) | 1.8181e-07 prot_O95479 [extracellular] + pmet_HMR_8653 [endoplasmic reticulum] -> glucose-6-phosphate [endoplasmic reticulum] + NAD+ [endoplasmic reticulum] | several | - | H6PD | -
arm_HMR_8653_REV: (reversible) (arm) | glucose-6-phosphate + NAD+ -> pmet_HMR_8653_REV | endoplasmic reticulum | - | H6PD or PGLS | -
HMR_8653_REVNo1: (reversible) (No1) | 5.3316e-10 prot_O95479 [extracellular] + pmet_HMR_8653_REV [endoplasmic reticulum] -> glucono-1,5-lactone-6-phosphate [endoplasmic reticulum] + H+ [endoplasmic reticulum] + NADH [endoplasmic reticulum] | several | - | H6PD | -
HMR_8653_REVNo2: (reversible) (No2) | 1.8181e-07 prot_O95336 [extracellular] + pmet_HMR_8653_REV [endoplasmic reticulum] -> glucono-1,5-lactone-6-phosphate [endoplasmic reticulum] + H+ [endoplasmic reticulum] + NADH [endoplasmic reticulum] | several | - | PGLS | -
HMR_8653No2: (No2) | 1.8181e-07 prot_O95336 [extracellular] + pmet_HMR_8653 [endoplasmic reticulum] -> glucose-6-phosphate [endoplasmic reticulum] + NAD+ [endoplasmic reticulum] | several | - | PGLS | -
HMR_4306No1: (No1) | glucono-1,5-lactone-6-phosphate [cytosol] + H+ [cytosol] + NADPH [cytosol] + 4.8648e-07 prot_P11413 [extracellular] -> glucose-6-phosphate [cytosol] + NADP+ [cytosol] | several | - | G6PD | -
HMR_4306_REVNo1: (reversible) (No1) | glucose-6-phosphate [cytosol] + NADP+ [cytosol] + 1.1067e-06 prot_P11413 [extracellular] -> glucono-1,5-lactone-6-phosphate [cytosol] + H+ [cytosol] + NADPH [cytosol] | several | - | G6PD | -
arm_HMR_4625: (arm) | glucono-1,5-lactone-6-phosphate + H2O -> pmet_HMR_4625 | cytosol | - | H6PD or PGLS | -
HMR_4625No1: (No1) | 1.8181e-07 prot_O95479 [extracellular] + pmet_HMR_4625 [cytosol] -> 6-phospho-D-gluconate [cytosol] | several | - | H6PD | -
HMR_4474No1: (No1) | 6-phospho-D-gluconate [cytosol] + NADP+ [cytosol] + 3.8052e-06 prot_P52209 [extracellular] -> CO2 [cytosol] + H+ [cytosol] + NADPH [cytosol] + ribulose-5-phosphate [cytosol] | several | - | PGD | -
HMR_4625No2: (No2) | 1.8181e-07 prot_O95336 [extracellular] + pmet_HMR_4625 [cytosol] -> 6-phospho-D-gluconate [cytosol] | several | - | PGLS | -